One carbon pool by folate - Porphyrobacter sp. CACIAM 03H1
KEGG pathway porc00670
Organism: Porphyrobacter sp. CACIAM 03H1 (Prokaryotes > Bacteria > Alphaproteobacteria > Porphyrobacter)
The steps and any description are KEGG's general ones. This genome's genes are matched to them by orthology.
Only part of this genome's gene assignments is listed here.
Class: Metabolism > Metabolism of cofactors and vitamins

## Reactions
Tetrahydrofolate <=> 5,10-Methylenetetrahydrofolate. 5,10-Methylenetetrahydrofolate + Glycine + H2O <=> Tetrahydrofolate + L-Serine (R00945, EC 2.1.2.1). Catalysed by glycine hydroxymethyltransferase: glyA (CBR61_10135).
5,10-Methylenetetrahydrofolate <=> Dihydrofolate. dUMP + 5,10-Methylenetetrahydrofolate <=> Dihydrofolate + dTMP (R02101, EC 2.1.1.45). Catalysed by thymidylate synthase: thyA (CBR61_09675).
5,10-Methylenetetrahydrofolate => 5-Methyltetrahydrofolate. 5-Methyltetrahydrofolate + NAD+ <=> 5,10-Methylenetetrahydrofolate + NADH + H+ (R07168, EC 1.5.1.54). Catalysed by methylenetetrahydrofolate reductase (NADH): metF (CBR61_04930).
10-Formyltetrahydrofolate => Tetrahydrofolate. 10-Formyltetrahydrofolate + H2O <=> Formate + Tetrahydrofolate (R00944, EC 3.5.1.10). Catalysed by formyltetrahydrofolate deformylase: purU (CBR61_00235).

## Other genes on the map
lpdA (CBR61_10690): dihydrolipoyl dehydrogenase [K00382; EC 1.8.1.4]
lpdA (CBR61_12300): dihydrolipoyl dehydrogenase [K00382; EC 1.8.1.4]
gcvH (CBR61_04960): glycine cleavage system H protein [K02437]
